AGORA2 Neisseria meningitidis 2842STDY5881431: Glycerophospholipid metabolism
Organism: Neisseria meningitidis 2842STDY5881431
130 reactions and 13 genes.
Reactions are grouped by the subsystem they have in other AGORA2 strains.

1. 14-methyl-hexa-decanoyl-ACP[acyl-carrier-protein] transferase (AIHPDCOATA), EC 2.3.1.180
   14-methyl-hexa-decanoyl-ACP + CoA <=> acyl carrier protein + fa12coa,Anteiso-C17:0 CoA Anteisoheptadecanoyl-CoA  (cytoplasm)
   Genes: A1S89_RS04255

2. 2-methylbutanoyl-CoA[acyl-carrier-protein] transferase (2MBCOATA), EC 2.3.1.180
   2-methylbutanoyl-CoA(4-) + acyl carrier protein <=> 2-methylbutanoyl-ACP,2-methylbutyryl-ACP + CoA  (cytoplasm)
   Genes: A1S89_RS04255

3. 12-methyl-tetra-decanoyl-ACP[acyl-carrier-protein] transferase (AIPDCOATA), EC 2.3.1.180
   12-methyl-tetra-decanoyl-ACP + CoA <=> acyl carrier protein + fa4coa,Anteiso-C15:0 CoA Anteisopentadecanoyl-CoA  (cytoplasm)
   Genes: A1S89_RS04255

4. 2-methylpropionyl-CoA[acyl-carrier-protein] transferase (IBCOATA), EC 2.3.1.180
   acyl carrier protein + isobutyryl-CoA(4-) <=> 2-methylpropionyl-ACP,isobutyryl-ACP + CoA  (cytoplasm)
   Genes: A1S89_RS04255

5. 14-methyl-pentadecanoyl-ACP[acyl-carrier-protein] transferase (IHDCOATA), EC 2.3.1.180
   14-methyl-pentadecanoyl-ACP + CoA <=> acyl carrier protein + fa6coa,Iso-C16:0 CoA Isohexadecanoyl-CoA  (cytoplasm)
   Genes: A1S89_RS04255

6. 15-methyl-hexa-decanoyl-ACP[acyl-carrier-protein] transferase (IHPDCOATA), EC 2.3.1.180
   15-methyl-hexa-decanoyl-ACP + CoA <=> acyl carrier protein + fa11coa, Iso-C17:0 CoA Isoheptadecanoyl-CoA  (cytoplasm)
   Genes: A1S89_RS04255

7. 13-methyl-tetra-decanoyl-ACP[acyl-carrier-protein] transferase (IPDCOATA), EC 2.3.1.180
   13-methyl-tetra-decanoyl-ACP + CoA <=> acyl carrier protein + fa3coa,Iso-C15:0 CoA Isopentadecanoyl-CoA  (cytoplasm)
   Genes: A1S89_RS04255

8. 12-methyl-tridecanoyl-ACP[acyl-carrier-protein] transferase (ITDCOATA), EC 2.3.1.180
   12-methyl-tridecanoyl-ACP + CoA <=> acyl carrier protein + fa1coa,Iso-C14:0 CoA Isotetradecanoyl-CoA  (cytoplasm)
   Genes: A1S89_RS04255

9. 3-methylbutanoyl-CoA[acyl-carrier-protein] transferase (IVCOATA), EC 2.3.1.180
   acyl carrier protein + Isovaleryl-CoA <=> 3-methylbutanoyl-ACP,isovaleryl-ACP + CoA  (cytoplasm)
   Genes: A1S89_RS04255

10. hexadecanoyl-ACP[acyl-carrier-protein] transferase (PMTCOATA), EC 2.3.1.180
   CoA + Palmitoyl-ACP (n-C16:0ACP) <=> acyl carrier protein + Palmitoyl-CoA (n-C16:0CoA)  (cytoplasm)
   Genes: A1S89_RS04255

11. stearyl-ACP[acyl-carrier-protein] transferase (STCOATA), EC 2.3.1.180
   CoA + Octadecanoyl-ACP (n-C18:0ACP) <=> acyl carrier protein + Stearoyl-CoA (n-C18:0CoA)  (cytoplasm)
   Genes: A1S89_RS04255

12. tetradecanoyl-ACP[acyl-carrier-protein] transferase (TDCOATA), EC 2.3.1.180
   CoA + Myristoyl-ACP (n-C14:0ACP) <=> acyl carrier protein + Tetradecanoyl-CoA (n-C14:0CoA)  (cytoplasm)
   Genes: A1S89_RS04255

13. myristoyl-1-acylglycerol-3-phosphate O-acyltransferase (ACOAAGPAT140), EC 2.3.1.51
   1-tetradecanoyl-sn-glycerol 3-phosphate + Tetradecanoyl-CoA (n-C14:0CoA) => CoA + 1,2-ditetradecanoyl-sn-glycerol 3-phosphate  (cytoplasm)
   Genes: A1S89_RS01880 or A1S89_RS09125

14. CDP-diacylglycerol synthetase (n-C14:0) (DASYN140), EC 2.7.7.41
   CTP + H+ + 1,2-ditetradecanoyl-sn-glycerol 3-phosphate => CDP-1,2-ditetradecanoylglycerol + Diphosphate  (cytoplasm)
   Genes: A1S89_RS02435

15. Phosphatidylglycerol synthase (n-C14:0) (PGSA140), EC 2.7.8.5
   CDP-1,2-ditetradecanoylglycerol + Glycerol 3-phosphate => CMP + H+ + Phosphatidylglycerophosphate (ditetradecanoyl, n-C14:0)  (cytoplasm)
   Genes: A1S89_RS09770

16. phosphatidylglycerol phosphate phosphatase (n-C14:0) (PGPP140), EC 3.1.3.27
   H2O + Phosphatidylglycerophosphate (ditetradecanoyl, n-C14:0) => Phosphatidylglycerol (ditetradecanoyl, n-C14:0) + phosphate  (cytoplasm)
   Genes: A1S89_RS07725

17. myristoyl-cardiolipin synthase (CLPNS140), EC 2.7.8.-
   2 Phosphatidylglycerol (ditetradecanoyl, n-C14:0) <=> cardiolipin (tetratetradecanoyl, n-C14:0) + Glycerol  (cytoplasm)
   Genes: A1S89_RS09065

18. palmitoyl-cardiolipin synthase (CLPNS160), EC 2.7.8.-
   2 Phosphatidylglycerol (dihexadecanoyl, n-C16:0) <=> cardiolipin (tetrahexadecanoyl, n-C16:0) + Glycerol  (cytoplasm)
   Genes: A1S89_RS09065

19. stearoyl-cardiolipin synthase (CLPNS180), EC 2.7.8.-
   2 Phosphatidylglycerol (dioctadecanoyl, n-C18:0) <=> cardiolipin (tetraoctadecanoyl, n-C18:0) + Glycerol  (cytoplasm)
   Genes: A1S89_RS09065

20. anteisopentadecanoyl-cardiolipin synthase (CLPNSAI15), EC 2.7.8.-
   2 Phosphatidylglycerol (12-methyl-tetradecanoyl, anteiso-C15) <=> cardiolipin (12-methyl-tetradecanoyl, anteiso-C15) + Glycerol  (cytoplasm)
   Genes: A1S89_RS09065

21. anteisoheptadecanoyl-cardiolipin synthase (CLPNSAI17), EC 2.7.8.-
   2 Phosphatidylglycerol (14-methyl-hexadecanoyl, anteiso-C17) <=> cardiolipin (14-methyl-hexadecanoyl, anteiso-C17) + Glycerol  (cytoplasm)
   Genes: A1S89_RS09065

22. isotetradecanoyl-cardiolipin synthase (CLPNSI14), EC 2.7.8.-
   2 Phosphatidylglycerol (12-methyltridecanoyl, iso-C14) <=> cardiolipin (12-methyl-tridecanoyl, iso-C14) + Glycerol  (cytoplasm)
   Genes: A1S89_RS09065

23. isopentadecanoyl-cardiolipin synthase (CLPNSI15), EC 2.7.8.-
   2 Phosphatidylglycerol (13-methyltetradecanoyl, iso-C15) <=> cardiolipin (13-methyl-tetradecanoyl, iso-C15) + Glycerol  (cytoplasm)
   Genes: A1S89_RS09065

24. isohexadecanoyl-cardiolipin synthase (CLPNSI16), EC 2.7.8.-
   2 Phosphatidylglycerol (14-methylpentadecanoyl, iso-C16) <=> cardiolipin (14-methyl-pentadecanoyl, iso-C16) + Glycerol  (cytoplasm)
   Genes: A1S89_RS09065

25. isoheptadecanoyl-cardiolipin synthase (CLPNSI17), EC 2.7.8.-
   2 Phosphatidylglycerol (15-methyl-hexadecanoyl, iso-C17) <=> cardiolipin (15-methyl-hexadecanoyl, iso-C17) + Glycerol  (cytoplasm)
   Genes: A1S89_RS09065

26. Phosphatidylserine syntase (n-C14:0) (PSSA140), EC 2.7.8.8
   CDP-1,2-ditetradecanoylglycerol + L-serine => CMP + H+ + phosphatidylserine (ditetradecanoyl, n-C14:0)  (cytoplasm)
   Genes: A1S89_RS01995

27. Phosphatidylserine decarboxylase (n-C14:0) (PSD140), EC 4.1.1.65
   H+ + phosphatidylserine (ditetradecanoyl, n-C14:0) => CO2 + phosphatidylethanolamine (ditetradecanoyl, n-C14:0)  (cytoplasm)
   Genes: A1S89_RS10040

28. stearoyl-1-acylglycerol-3-phosphate O-acyltransferase (ACOAAGPAT180), EC 2.3.1.51
   1-octadecanoyl-sn-glycerol 3-phosphate + Stearoyl-CoA (n-C18:0CoA) => CoA + 1,2-dioctadecanoyl-sn-glycerol 3-phosphate  (cytoplasm)
   Genes: A1S89_RS09125 or A1S89_RS01880

29. CDP-diacylglycerol synthetase (n-C18:0) (DASYN180), EC 2.7.7.41
   CTP + H+ + 1,2-dioctadecanoyl-sn-glycerol 3-phosphate => CDP-1,2-dioctadecanoylglycerol + Diphosphate  (cytoplasm)
   Genes: A1S89_RS02435

30. Phosphatidylglycerol synthase (n-C18:0) (PGSA180), EC 2.7.8.5
   CDP-1,2-dioctadecanoylglycerol + Glycerol 3-phosphate => CMP + H+ + Phosphatidylglycerophosphate (dioctadecanoyl, n-C18:0)  (cytoplasm)
   Genes: A1S89_RS09770

31. phosphatidylglycerol phosphate phosphatase (n-C18:0) (PGPP180), EC 3.1.3.27
   H2O + Phosphatidylglycerophosphate (dioctadecanoyl, n-C18:0) => Phosphatidylglycerol (dioctadecanoyl, n-C18:0) + phosphate  (cytoplasm)
   Genes: A1S89_RS07725

32. Phosphatidylserine syntase (n-C18:0) (PSSA180), EC 2.7.8.8
   CDP-1,2-dioctadecanoylglycerol + L-serine => CMP + H+ + phosphatidylserine (dioctadecanoyl, n-C18:0)  (cytoplasm)
   Genes: A1S89_RS01995

33. Phosphatidylserine decarboxylase (n-C18:0) (PSD180), EC 4.1.1.65
   H+ + phosphatidylserine (dioctadecanoyl, n-C18:0) => CO2 + phosphatidylethanolamine (dioctadecanoyl, n-C18:0)  (cytoplasm)
   Genes: A1S89_RS10040

34. palmitoyl-1-acylglycerol-3-phosphate O-acyltransferase (ACOAAGPAT160), EC 2.3.1.51
   1-hexadecanoyl-sn-glycerol 3-phosphate + Palmitoyl-CoA (n-C16:0CoA) => CoA + 1,2-dihexadecanoyl-sn-glycerol 3-phosphate  (cytoplasm)
   Genes: A1S89_RS09125 or A1S89_RS01880

35. CDP-diacylglycerol synthetase (n-C16:0) (DASYN160), EC 2.7.7.41
   CTP + H+ + 1,2-dihexadecanoyl-sn-glycerol 3-phosphate => CDP-1,2-dihexadecanoylglycerol + Diphosphate  (cytoplasm)
   Genes: A1S89_RS02435

36. Phosphatidylglycerol synthase (n-C16:0) (PGSA160), EC 2.7.8.5
   CDP-1,2-dihexadecanoylglycerol + Glycerol 3-phosphate => CMP + H+ + Phosphatidylglycerophosphate (dihexadecanoyl, n-C16:0)  (cytoplasm)
   Genes: A1S89_RS09770

37. phosphatidylglycerol phosphate phosphatase (n-C16:0) (PGPP160), EC 3.1.3.27
   H2O + Phosphatidylglycerophosphate (dihexadecanoyl, n-C16:0) => Phosphatidylglycerol (dihexadecanoyl, n-C16:0) + phosphate  (cytoplasm)
   Genes: A1S89_RS07725

38. Phosphatidylserine syntase (n-C16:0) (PSSA160), EC 2.7.8.8
   CDP-1,2-dihexadecanoylglycerol + L-serine => CMP + H+ + phosphatidylserine (dihexadecanoyl, n-C16:0)  (cytoplasm)
   Genes: A1S89_RS01995

39. Phosphatidylserine decarboxylase (n-C16:0) (PSD160), EC 4.1.1.65
   H+ + phosphatidylserine (dihexadecanoyl, n-C16:0) => CO2 + phosphatidylethanolamine (dihexadecanoyl, n-C16:0)  (cytoplasm)
   Genes: A1S89_RS10040

40. isotetradecanoyl-1-acylglycerol-3-phosphate O-acyltransferase (ACOAAGPATI14), EC 2.3.1.51
   1-isotetradecanoyl-sn-glycerol 3-phosphate (12-methyl-tridecanoyl, iso-C14) + fa1coa,Iso-C14:0 CoA Isotetradecanoyl-CoA => CoA + H+ + 1,2-diisotetradecanoyl-sn-glycerol 3-phosphate (12-methyl-tridecanoyl, iso-C14)  (cytoplasm)
   Genes: A1S89_RS09125 or A1S89_RS01880

41. isotetradecanoyl-phosphatidate cytidylyltransferase (DASYNI14), EC 2.7.7.41
   CTP + H+ + 1,2-diisotetradecanoyl-sn-glycerol 3-phosphate (12-methyl-tridecanoyl, iso-C14) => CDP-1,2-diisotetradecanoylglycerol (12-methyl-tridecanoyl, iso-C14) + Diphosphate  (cytoplasm)
   Genes: A1S89_RS02435

42. isotetradecanoyl-CDPdiacylglycerolsn-glycerol-3-phosphate 3-phosphatidyltransferase (PGSAI14), EC 2.7.8.5
   CDP-1,2-diisotetradecanoylglycerol (12-methyl-tridecanoyl, iso-C14) + Glycerol 3-phosphate => CMP + H+ + Phosphatidylglycerophosphate (12-methyltridecanoyl, iso-C14)  (cytoplasm)
   Genes: A1S89_RS09770

43. isotetradecanoyl-Phosphatidylglycerophosphate phosphohydrolase (PGPPI14), EC 3.1.3.27
   H2O + Phosphatidylglycerophosphate (12-methyltridecanoyl, iso-C14) => Phosphatidylglycerol (12-methyltridecanoyl, iso-C14) + phosphate  (cytoplasm)
   Genes: A1S89_RS07725

44. isotetradecanoyl-CDPdiacylglycerol-serine O-phosphatidyltransferase (PSSAI14), EC 2.7.8.8
   CDP-1,2-diisotetradecanoylglycerol (12-methyl-tridecanoyl, iso-C14) + L-serine => CMP + H+ + Phosphatidylserine (12-methyl-tridecanoyl, iso-C14)  (cytoplasm)
   Genes: A1S89_RS01995

45. isotetradecanoyl-phosphatidylserine decarboxylase (PSDI14), EC 4.1.1.65
   H+ + Phosphatidylserine (12-methyl-tridecanoyl, iso-C14) => CO2 + Phosphatidylethanolamine (12-methyl-tridecanoyl, iso-C14)  (cytoplasm)
   Genes: A1S89_RS10040

46. isotetradecanoyl-glycerol-3-phosphate O-acyltransferase (G3PATI14), EC 2.3.1.15
   Glycerol 3-phosphate + H+ + fa1coa,Iso-C14:0 CoA Isotetradecanoyl-CoA => 1-isotetradecanoyl-sn-glycerol 3-phosphate (12-methyl-tridecanoyl, iso-C14) + CoA  (cytoplasm)
   Genes: A1S89_RS06000 and A1S89_RS04225

47. isopentadecanoyl-1-acylglycerol-3-phosphate O-acyltransferase (ACOAAGPATI15), EC 2.3.1.51
   1-isopentadecanoyl-sn-glycerol 3-phosphate (13-methyl-tetradecanoyl, iso-C15) + fa3coa,Iso-C15:0 CoA Isopentadecanoyl-CoA => CoA + H+ + 1,2-diisopentadecanoyl-sn-glycerol 3-phosphate (13-methyl-tetradecanoyl, iso-C15)  (cytoplasm)
   Genes: A1S89_RS01880 or A1S89_RS09125

48. isopentadecanoyl-phosphatidate cytidylyltransferase (DASYNI15), EC 2.7.7.41
   CTP + H+ + 1,2-diisopentadecanoyl-sn-glycerol 3-phosphate (13-methyl-tetradecanoyl, iso-C15) => CDP-1,2-diisopentadecanoylglycerol (13-methyl-tetradecanoyl, iso-C15) + Diphosphate  (cytoplasm)
   Genes: A1S89_RS02435

49. isopentadecanoyl-CDPdiacylglycerolsn-glycerol-3-phosphate 3-phosphatidyltransferase (PGSAI15), EC 2.7.8.5
   CDP-1,2-diisopentadecanoylglycerol (13-methyl-tetradecanoyl, iso-C15) + Glycerol 3-phosphate => CMP + H+ + Phosphatidylglycerophosphate (13-methyltetradecanoyl, iso-C15)  (cytoplasm)
   Genes: A1S89_RS09770

50. isopentadecanoyl-Phosphatidylglycerophosphate phosphohydrolase (PGPPI15), EC 3.1.3.27
   H2O + Phosphatidylglycerophosphate (13-methyltetradecanoyl, iso-C15) => Phosphatidylglycerol (13-methyltetradecanoyl, iso-C15) + phosphate  (cytoplasm)
   Genes: A1S89_RS07725

51. isopentadecanoyl-CDPdiacylglycerol-serine O-phosphatidyltransferase (PSSAI15), EC 2.7.8.8
   CDP-1,2-diisopentadecanoylglycerol (13-methyl-tetradecanoyl, iso-C15) + L-serine => CMP + H+ + Phosphatidylserine (13-methyl-tetradecanoyl, iso-C15)  (cytoplasm)
   Genes: A1S89_RS01995

52. isopentadecanoyl-phosphatidylserine decarboxylase (PSDI15), EC 4.1.1.65
   H+ + Phosphatidylserine (13-methyl-tetradecanoyl, iso-C15) => CO2 + Phosphatidylethanolamine (13-methyl-tetradecanoyl, iso-C15)  (cytoplasm)
   Genes: A1S89_RS10040

53. isopentadecanoyl-glycerol-3-phosphate O-acyltransferase (G3PATI15), EC 2.3.1.15
   Glycerol 3-phosphate + H+ + fa3coa,Iso-C15:0 CoA Isopentadecanoyl-CoA => 1-isopentadecanoyl-sn-glycerol 3-phosphate (13-methyl-tetradecanoyl, iso-C15) + CoA  (cytoplasm)
   Genes: A1S89_RS06000 and A1S89_RS04225

54. isoheptadecanoyl-1-acylglycerol-3-phosphate O-acyltransferase (ACOAAGPATI17), EC 2.3.1.51
   1-isoheptadecanoyl-sn-glycerol 3-phosphate (15-methyl-hexadecanoyl, iso-C17) + fa11coa, Iso-C17:0 CoA Isoheptadecanoyl-CoA => CoA + 1,2-diisoheptadecanoyl-sn-glycerol 3-phosphate (15-methyl-hexadecanoyl, iso-C17)  (cytoplasm)
   Genes: A1S89_RS01880 or A1S89_RS09125

55. isoheptadecanoyl-phosphatidate cytidylyltransferase (DASYNI17), EC 2.7.7.41
   CTP + H+ + 1,2-diisoheptadecanoyl-sn-glycerol 3-phosphate (15-methyl-hexadecanoyl, iso-C17) => CDP-1,2-diisoheptadecanoylglycerol (15-methyl-hexadecanoyl, iso-C17) + Diphosphate  (cytoplasm)
   Genes: A1S89_RS02435

56. isoheptadecanoyl-CDPdiacylglycerolsn-glycerol-3-phosphate 3-phosphatidyltransferase (PGSAI17), EC 2.7.8.5
   CDP-1,2-diisoheptadecanoylglycerol (15-methyl-hexadecanoyl, iso-C17) + Glycerol 3-phosphate => CMP + H+ + Phosphatidylglycerophosphate (15-methyl-hexadecanoyl, iso-C17)  (cytoplasm)
   Genes: A1S89_RS09770

57. isoheptadecanoyl-Phosphatidylglycerophosphate phosphohydrolase (PGPPI17), EC 3.1.3.27
   H2O + Phosphatidylglycerophosphate (15-methyl-hexadecanoyl, iso-C17) => Phosphatidylglycerol (15-methyl-hexadecanoyl, iso-C17) + phosphate  (cytoplasm)
   Genes: A1S89_RS07725

58. isoheptadecanoyl-CDPdiacylglycerol-serine O-phosphatidyltransferase (PSSAI17), EC 2.7.8.8
   CDP-1,2-diisoheptadecanoylglycerol (15-methyl-hexadecanoyl, iso-C17) + L-serine => CMP + H+ + Phosphatidylserine (15-methyl-hexadecanoyl, iso-C17)  (cytoplasm)
   Genes: A1S89_RS01995

59. isoheptadecanoyl-phosphatidylserine decarboxylase (PSDI17), EC 4.1.1.65
   H+ + Phosphatidylserine (15-methyl-hexadecanoyl, iso-C17) => CO2 + Phosphatidylethanolamine (15-methyl-hexadecanoyl, iso-C17)  (cytoplasm)
   Genes: A1S89_RS10040

60. isoheptadecanoyl-glycerol-3-phosphate O-acyltransferase (G3PATI17), EC 2.3.1.15
   Glycerol 3-phosphate + fa11coa, Iso-C17:0 CoA Isoheptadecanoyl-CoA => 1-isoheptadecanoyl-sn-glycerol 3-phosphate (15-methyl-hexadecanoyl, iso-C17) + CoA  (cytoplasm)
   Genes: A1S89_RS06000 and A1S89_RS04225

61. isohexadecanoyl-1-acylglycerol-3-phosphate O-acyltransferase (ACOAAGPATI16), EC 2.3.1.51
   1-isohexadecanoyl-sn-glycerol 3-phosphate (14-methyl-pentadecanoyl, iso-C16) + fa6coa,Iso-C16:0 CoA Isohexadecanoyl-CoA => CoA + H+ + 1,2-diisohexadecanoyl-sn-glycerol 3-phosphate (14-methyl-pentadecanoyl, iso-C16)  (cytoplasm)
   Genes: A1S89_RS01880 or A1S89_RS09125

62. isohexadecanoyl-phosphatidate cytidylyltransferase (DASYNI16), EC 2.7.7.41
   CTP + H+ + 1,2-diisohexadecanoyl-sn-glycerol 3-phosphate (14-methyl-pentadecanoyl, iso-C16) => CDP-1,2-diisohexadecanoylglycerol (14-methyl-pentadecanoyl, iso-C16) + Diphosphate  (cytoplasm)
   Genes: A1S89_RS02435

63. isohexadecanoyl-CDPdiacylglycerolsn-glycerol-3-phosphate 3-phosphatidyltransferase (PGSAI16), EC 2.7.8.5
   CDP-1,2-diisohexadecanoylglycerol (14-methyl-pentadecanoyl, iso-C16) + Glycerol 3-phosphate => CMP + H+ + Phosphatidylglycerophosphate (14-methylpentadecanoyl, iso-C16)  (cytoplasm)
   Genes: A1S89_RS09770

64. isohexadecanoyl-Phosphatidylglycerophosphate phosphohydrolase (PGPPI16), EC 3.1.3.27
   H2O + Phosphatidylglycerophosphate (14-methylpentadecanoyl, iso-C16) => Phosphatidylglycerol (14-methylpentadecanoyl, iso-C16) + phosphate  (cytoplasm)
   Genes: A1S89_RS07725

65. isohexadecanoyl-CDPdiacylglycerol-serine O-phosphatidyltransferase (PSSAI16), EC 2.7.8.8
   CDP-1,2-diisohexadecanoylglycerol (14-methyl-pentadecanoyl, iso-C16) + L-serine => CMP + H+ + Phosphatidylserine (14-methyl-pentadecanoyl, iso-C16)  (cytoplasm)
   Genes: A1S89_RS01995

66. isohexadecanoyl-phosphatidylserine decarboxylase (PSDI16), EC 4.1.1.65
   H+ + Phosphatidylserine (14-methyl-pentadecanoyl, iso-C16) => CO2 + Phosphatidylethanolamine (14-methyl-pentadecanoyl, iso-C16)  (cytoplasm)
   Genes: A1S89_RS10040

67. isohexadecanoyl-glycerol-3-phosphate O-acyltransferase (G3PATI16), EC 2.3.1.15
   Glycerol 3-phosphate + H+ + fa6coa,Iso-C16:0 CoA Isohexadecanoyl-CoA => 1-isohexadecanoyl-sn-glycerol 3-phosphate (14-methyl-pentadecanoyl, iso-C16) + CoA  (cytoplasm)
   Genes: A1S89_RS06000 and A1S89_RS04225

68. anteisopentadecanoyl-1-acylglycerol-3-phosphate O-acyltransferase (ACOAAGPATAI15), EC 2.3.1.51
   1-anteisopentadecanoyl-sn-glycerol 3-phosphate (12-methyl-tetradecanoyl, anteiso-C15) + fa4coa,Anteiso-C15:0 CoA Anteisopentadecanoyl-CoA => CoA + H+ + 1,2-dianteisopentadecanoyl-sn-glycerol 3-phosphate (12-methyl-tetradecanoyl, anteiso-C15)  (cytoplasm)
   Genes: A1S89_RS01880 or A1S89_RS09125

69. anteisopentadecanoyl-phosphatidate cytidylyltransferase (DASYNAI15), EC 2.7.7.41
   CTP + H+ + 1,2-dianteisopentadecanoyl-sn-glycerol 3-phosphate (12-methyl-tetradecanoyl, anteiso-C15) => CDP-1,2-dianteisopentadecanoylglycerol (12-methyl-tetradecanoyl, anteiso-C15) + Diphosphate  (cytoplasm)
   Genes: A1S89_RS02435

70. anteisopentadecanoyl-CDPdiacylglycerolsn-glycerol-3-phosphate 3-phosphatidyltransferase (PGSAAI15), EC 2.7.8.5
   CDP-1,2-dianteisopentadecanoylglycerol (12-methyl-tetradecanoyl, anteiso-C15) + Glycerol 3-phosphate => CMP + H+ + Phosphatidylglycerophosphate (12-methyl-tetradecanoyl, anteiso-C15)  (cytoplasm)
   Genes: A1S89_RS09770

71. anteisopentadecanoyl-Phosphatidylglycerophosphate phosphohydrolase (PGPPAI15), EC 3.1.3.27
   H2O + Phosphatidylglycerophosphate (12-methyl-tetradecanoyl, anteiso-C15) => Phosphatidylglycerol (12-methyl-tetradecanoyl, anteiso-C15) + phosphate  (cytoplasm)
   Genes: A1S89_RS07725

72. anteisopentadecanoyl-CDPdiacylglycerol-serine O-phosphatidyltransferase (PSSAAI15), EC 2.7.8.8
   CDP-1,2-dianteisopentadecanoylglycerol (12-methyl-tetradecanoyl, anteiso-C15) + L-serine => CMP + H+ + Phosphatidylserine (12-methyl-tetradecanoyl, anteiso-C15)  (cytoplasm)
   Genes: A1S89_RS01995

73. anteisopentadecanoyl-phosphatidylserine decarboxylase (PSDAI15), EC 4.1.1.65
   H+ + Phosphatidylserine (12-methyl-tetradecanoyl, anteiso-C15) => CO2 + Phosphatidylethanolamine (12-methyl-tetradecanoyl, anteiso-C15)  (cytoplasm)
   Genes: A1S89_RS10040

74. anteisopentadecanoyl-glycerol-3-phosphate O-acyltransferase (G3PATAI15), EC 2.3.1.15
   fa4coa,Anteiso-C15:0 CoA Anteisopentadecanoyl-CoA + Glycerol 3-phosphate + H+ => 1-anteisopentadecanoyl-sn-glycerol 3-phosphate (12-methyl-tetradecanoyl, anteiso-C15) + CoA  (cytoplasm)
   Genes: A1S89_RS06000 and A1S89_RS04225

75. anteisoheptadecanoyl-1-acylglycerol-3-phosphate O-acyltransferase (ACOAAGPATAI17), EC 2.3.1.51
   1-anteisoheptadecanoyl-sn-glycerol 3-phosphate (14-methyl-hexadecanoyl, anteiso-C17) + fa12coa,Anteiso-C17:0 CoA Anteisoheptadecanoyl-CoA => CoA + 1,2-dianteisoheptadecanoyl-sn-glycerol 3-phosphate (14-methyl-hexadecanoyl, anteiso-C17)  (cytoplasm)
   Genes: A1S89_RS01880 or A1S89_RS09125

76. anteisoheptadecanoyl-phosphatidate cytidylyltransferase (DASYNAI17), EC 2.7.7.41
   CTP + H+ + 1,2-dianteisoheptadecanoyl-sn-glycerol 3-phosphate (14-methyl-hexadecanoyl, anteiso-C17) => CDP-1,2-dianteisoheptadecanoylglycerol (14-methyl-hexadecanoyl, anteiso-C17) + Diphosphate  (cytoplasm)
   Genes: A1S89_RS02435

77. anteisoheptadecanoyl-CDPdiacylglycerolsn-glycerol-3-phosphate 3-phosphatidyltransferase (PGSAAI17), EC 2.7.8.5
   CDP-1,2-dianteisoheptadecanoylglycerol (14-methyl-hexadecanoyl, anteiso-C17) + Glycerol 3-phosphate => CMP + H+ + Phosphatidylglycerophosphate (14-methyl-hexadecanoyl, anteiso-C17)  (cytoplasm)
   Genes: A1S89_RS09770

78. anteisoheptadecanoyl-Phosphatidylglycerophosphate phosphohydrolase (PGPPAI17), EC 3.1.3.27
   H2O + Phosphatidylglycerophosphate (14-methyl-hexadecanoyl, anteiso-C17) => Phosphatidylglycerol (14-methyl-hexadecanoyl, anteiso-C17) + phosphate  (cytoplasm)
   Genes: A1S89_RS07725

79. anteisoheptadecanoyl-CDPdiacylglycerol-serine O-phosphatidyltransferase (PSSAAI17), EC 2.7.8.8
   CDP-1,2-dianteisoheptadecanoylglycerol (14-methyl-hexadecanoyl, anteiso-C17) + L-serine => CMP + H+ + Phosphatidylserine (14-methyl-hexadecanoyl, anteiso-C17)  (cytoplasm)
   Genes: A1S89_RS01995

80. anteisoheptadecanoyl-phosphatidylserine decarboxylase (PSDAI17), EC 4.1.1.65
   H+ + Phosphatidylserine (14-methyl-hexadecanoyl, anteiso-C17) => CO2 + Phosphatidylethanolamine (14-methyl-hexadecanoyl, anteiso-C17)  (cytoplasm)
   Genes: A1S89_RS10040

81. anteisoheptadecanoyl-glycerol-3-phosphate O-acyltransferase (G3PATAI17), EC 2.3.1.15
   fa12coa,Anteiso-C17:0 CoA Anteisoheptadecanoyl-CoA + Glycerol 3-phosphate => 1-anteisoheptadecanoyl-sn-glycerol 3-phosphate (14-methyl-hexadecanoyl, anteiso-C17) + CoA  (cytoplasm)
   Genes: A1S89_RS04225 and A1S89_RS06000

82. diacylglycerol kinase (n-C12:0) (DAGK120), EC 2.7.1.107
   1,2-Diacyl-sn-glycerol (didodecanoyl, n-C12:0) + ATP => ADP + H+ + 1,2-didodecanoyl-sn-glycerol 3-phosphate  (cytoplasm)
   Genes: A1S89_RS07105

83. CDP-diacylglycerol synthetase (n-C12:0) (DASYN120), EC 2.7.7.41
   CTP + H+ + 1,2-didodecanoyl-sn-glycerol 3-phosphate => CDP-1,2-didodecanoylglycerol + Diphosphate  (cytoplasm)
   Genes: A1S89_RS02435

84. Phosphatidylglycerol synthase (n-C12:0) (PGSA120), EC 2.7.8.5
   CDP-1,2-didodecanoylglycerol + Glycerol 3-phosphate => CMP + H+ + Phosphatidylglycerophosphate (didodecanoyl, n-C12:0)  (cytoplasm)
   Genes: A1S89_RS09770

85. phosphatidylglycerol phosphate phosphatase (n-C14:0) (PGPP120), EC 3.1.3.27
   H2O + Phosphatidylglycerophosphate (didodecanoyl, n-C12:0) => Phosphatidylglycerol (didodecanoyl, n-C12:0) + phosphate  (cytoplasm)
   Genes: A1S89_RS07725

86. Phosphatidylserine syntase (n-C12:0) (PSSA120), EC 2.7.8.8
   CDP-1,2-didodecanoylglycerol + L-serine => CMP + H+ + phosphatidylserine (didodecanoyl, n-C12:0)  (cytoplasm)
   Genes: A1S89_RS01995

87. Phosphatidylserine decarboxylase (n-C12:0) (PSD120), EC 4.1.1.65
   H+ + phosphatidylserine (didodecanoyl, n-C12:0) => CO2 + phosphatidylethanolamine (didodecanoyl, n-C12:0)  (cytoplasm)
   Genes: A1S89_RS10040

88. diacylglycerol kinase (n-C14:0) (DAGK140), EC 2.7.1.107
   1,2-Diacyl-sn-glycerol (ditetradecanoyl, n-C14:0) + ATP => ADP + H+ + 1,2-ditetradecanoyl-sn-glycerol 3-phosphate  (cytoplasm)
   Genes: A1S89_RS07105

89. diacylglycerol kinase (n-C14:1) (DAGK141), EC 2.7.1.107
   1,2-Diacyl-sn-glycerol (ditetradec-7-enoyl, n-C14:1) + ATP => ADP + H+ + 1,2-ditetradec-7-enoyl-sn-glycerol 3-phosphate  (cytoplasm)
   Genes: A1S89_RS07105

90. CDP-diacylglycerol synthetase (n-C14:1) (DASYN141), EC 2.7.7.41
   CTP + H+ + 1,2-ditetradec-7-enoyl-sn-glycerol 3-phosphate => CDP-1,2-ditetradec-7-enoylglycerol + Diphosphate  (cytoplasm)
   Genes: A1S89_RS02435

91. Phosphatidylglycerol synthase (n-C14:1) (PGSA141), EC 2.7.8.5
   CDP-1,2-ditetradec-7-enoylglycerol + Glycerol 3-phosphate => CMP + H+ + Phosphatidylglycerophosphate (ditetradec-7-enoyl, n-C14:1)  (cytoplasm)
   Genes: A1S89_RS09770

92. phosphatidylglycerol phosphate phosphatase (n-C14:1) (PGPP141), EC 3.1.3.27
   H2O + Phosphatidylglycerophosphate (ditetradec-7-enoyl, n-C14:1) => Phosphatidylglycerol (ditetradec-7-enoyl, n-C14:1) + phosphate  (cytoplasm)
   Genes: A1S89_RS07725

93. Phosphatidylserine syntase (n-C14:1) (PSSA141), EC 2.7.8.8
   CDP-1,2-ditetradec-7-enoylglycerol + L-serine => CMP + H+ + phosphatidylserine (ditetradec-7-enoyl, n-C14:1)  (cytoplasm)
   Genes: A1S89_RS01995

94. Phosphatidylserine decarboxylase (n-C14:1) (PSD141), EC 4.1.1.65
   H+ + phosphatidylserine (ditetradec-7-enoyl, n-C14:1) => CO2 + phosphatidylethanolamine (ditetradec-7-enoyl, n-C14:1)  (cytoplasm)
   Genes: A1S89_RS10040

95. diacylglycerol kinase (n-C16:0) (DAGK160), EC 2.7.1.107
   1,2-Diacyl-sn-glycerol (dihexadecanoyl, n-C16:0) + ATP => ADP + H+ + 1,2-dihexadecanoyl-sn-glycerol 3-phosphate  (cytoplasm)
   Genes: A1S89_RS07105

96. diacylglycerol kinase (n-C16:1) (DAGK161), EC 2.7.1.107
   1,2-Diacyl-sn-glycerol (dihexadec-9-enoyl, n-C16:1) + ATP => ADP + H+ + 1,2-dihexadec-9-enoyl-sn-glycerol 3-phosphate  (cytoplasm)
   Genes: A1S89_RS07105

97. CDP-diacylglycerol synthetase (n-C16:1) (DASYN161), EC 2.7.7.41
   CTP + H+ + 1,2-dihexadec-9-enoyl-sn-glycerol 3-phosphate => CDP-1,2-dihexadec-9-enoylglycerol + Diphosphate  (cytoplasm)
   Genes: A1S89_RS02435

98. Phosphatidylglycerol synthase (n-C16:1) (PGSA161), EC 2.7.8.5
   CDP-1,2-dihexadec-9-enoylglycerol + Glycerol 3-phosphate => CMP + H+ + Phosphatidylglycerophosphate (dihexadec-9-enoyl, n-C16:1)  (cytoplasm)
   Genes: A1S89_RS09770

99. phosphatidylglycerol phosphate phosphatase (n-C16:1) (PGPP161), EC 3.1.3.27
   H2O + Phosphatidylglycerophosphate (dihexadec-9-enoyl, n-C16:1) => Phosphatidylglycerol (dihexadec-9-enoyl, n-C16:1) + phosphate  (cytoplasm)
   Genes: A1S89_RS07725

100. Phosphatidylserine syntase (n-C16:1) (PSSA161), EC 2.7.8.8
   CDP-1,2-dihexadec-9-enoylglycerol + L-serine => CMP + H+ + phosphatidylserine (dihexadec-9-enoyl, n-C16:1)  (cytoplasm)
   Genes: A1S89_RS01995

101. Phosphatidylserine decarboxylase (n-C16:1) (PSD161), EC 4.1.1.65
   H+ + phosphatidylserine (dihexadec-9-enoyl, n-C16:1) => CO2 + phosphatidylethanolamine (dihexadec-9enoyl, n-C16:1)  (cytoplasm)
   Genes: A1S89_RS10040

102. diacylglycerol kinase (n-C18:0) (DAGK180), EC 2.7.1.107
   1,2-Diacyl-sn-glycerol (dioctadecanoyl, n-C18:0) + ATP => ADP + H+ + 1,2-dioctadecanoyl-sn-glycerol 3-phosphate  (cytoplasm)
   Genes: A1S89_RS07105

103. diacylglycerol kinase (n-C18:1) (DAGK181), EC 2.7.1.107
   1,2-Diacyl-sn-glycerol (dioctadec-11-enoyl, n-C18:1) + ATP => ADP + H+ + 1,2-dioctadec-11-enoyl-sn-glycerol 3-phosphate  (cytoplasm)
   Genes: A1S89_RS07105

104. CDP-diacylglycerol synthetase (n-C18:1) (DASYN181), EC 2.7.7.41
   CTP + H+ + 1,2-dioctadec-11-enoyl-sn-glycerol 3-phosphate => CDP-1,2-dioctadec-11-enoylglycerol + Diphosphate  (cytoplasm)
   Genes: A1S89_RS02435

105. Phosphatidylglycerol synthase (n-C18:1) (PGSA181), EC 2.7.8.5
   CDP-1,2-dioctadec-11-enoylglycerol + Glycerol 3-phosphate => CMP + H+ + Phosphatidylglycerophosphate (dioctadec-11-enoyl, n-C18:1)  (cytoplasm)
   Genes: A1S89_RS09770

106. phosphatidylglycerol phosphate phosphatase (n-C18:1) (PGPP181), EC 3.1.3.27
   H2O + Phosphatidylglycerophosphate (dioctadec-11-enoyl, n-C18:1) => Phosphatidylglycerol (dioctadec-11-enoyl, n-C18:1) + phosphate  (cytoplasm)
   Genes: A1S89_RS07725

107. Phosphatidylserine syntase (n-C18:1) (PSSA181), EC 2.7.8.8
   CDP-1,2-dioctadec-11-enoylglycerol + L-serine => CMP + H+ + phosphatidylserine (dioctadec-11-enoyl, n-C18:1)  (cytoplasm)
   Genes: A1S89_RS01995

108. Phosphatidylserine decarboxylase (n-C18:1) (PSD181), EC 4.1.1.65
   H+ + phosphatidylserine (dioctadec-11-enoyl, n-C18:1) => CO2 + phosphatidylethanolamine (dioctadec-11-enoyl, n-C18:1)  (cytoplasm)
   Genes: A1S89_RS10040

109. glycerol-3-phosphate acyltransferase (C12:0) (G3PAT120), EC 2.3.1.15
   Dodecanoyl-ACP (n-C12:0ACP) + Glycerol 3-phosphate => 1-acyl-sn-glycerol 3-phosphate(2-) + acyl carrier protein  (cytoplasm)
   Genes: A1S89_RS04225 and A1S89_RS06000

110. 1-tetradecanoyl-sn-glycerol 3-phosphate O-acyltransferase (n-C12:0) (AGPAT120), EC 2.3.1.51
   1-acyl-sn-glycerol 3-phosphate(2-) + Dodecanoyl-ACP (n-C12:0ACP) => acyl carrier protein + 1,2-didodecanoyl-sn-glycerol 3-phosphate  (cytoplasm)
   Genes: A1S89_RS09125 or A1S89_RS01880

111. glycerol-3-phosphate acyltransferase (C14:0) (G3PAT140), EC 2.3.1.15
   Glycerol 3-phosphate + Myristoyl-ACP (n-C14:0ACP) => 1-tetradecanoyl-sn-glycerol 3-phosphate + acyl carrier protein  (cytoplasm)
   Genes: A1S89_RS06000 and A1S89_RS04225

112. 1-tetradecanoyl-sn-glycerol 3-phosphate O-acyltransferase (n-C14:0) (AGPAT140), EC 2.3.1.51
   1-tetradecanoyl-sn-glycerol 3-phosphate + Myristoyl-ACP (n-C14:0ACP) => acyl carrier protein + 1,2-ditetradecanoyl-sn-glycerol 3-phosphate  (cytoplasm)
   Genes: A1S89_RS01880 or A1S89_RS09125

113. glycerol-3-phosphate acyltransferase (C14:1) (G3PAT141), EC 2.3.1.15
   Glycerol 3-phosphate + cis-tetradec-7-enoyl-[acyl-carrier protein] (n-C14:1) => 1-tetradec-7-enoyl-sn-glycerol 3-phosphate + acyl carrier protein  (cytoplasm)
   Genes: A1S89_RS04225 and A1S89_RS06000

114. 1-tetradec-7-enoyl-sn-glycerol 3-phosphate O-acyltransferase (n-C14:1) (AGPAT141), EC 2.3.1.51
   1-tetradec-7-enoyl-sn-glycerol 3-phosphate + cis-tetradec-7-enoyl-[acyl-carrier protein] (n-C14:1) => acyl carrier protein + 1,2-ditetradec-7-enoyl-sn-glycerol 3-phosphate  (cytoplasm)
   Genes: A1S89_RS01880 or A1S89_RS09125

115. glycerol-3-phosphate acyltransferase (C16:0) (G3PAT160), EC 2.3.1.15
   Glycerol 3-phosphate + Palmitoyl-ACP (n-C16:0ACP) => 1-hexadecanoyl-sn-glycerol 3-phosphate + acyl carrier protein  (cytoplasm)
   Genes: A1S89_RS04225 and A1S89_RS06000

116. 1-hexadecanoyl-sn-glycerol 3-phosphate O-acyltransferase (n-C16:0) (AGPAT160), EC 2.3.1.51
   1-hexadecanoyl-sn-glycerol 3-phosphate + Palmitoyl-ACP (n-C16:0ACP) => acyl carrier protein + 1,2-dihexadecanoyl-sn-glycerol 3-phosphate  (cytoplasm)
   Genes: A1S89_RS01880 or A1S89_RS09125

117. glycerol-3-phosphate acyltransferase (C16:1) (G3PAT161), EC 2.3.1.15
   Glycerol 3-phosphate + cis-hexadec-9-enoyl-[acyl-carrier protein] (n-C16:1) => 1-hexadec-9-enoyl-sn-glycerol 3-phosphate + acyl carrier protein  (cytoplasm)
   Genes: A1S89_RS06000 and A1S89_RS04225

118. 1-hexadec-7-enoyl-sn-glycerol 3-phosphate O-acyltransferase (n-C16:1) (AGPAT161), EC 2.3.1.51
   1-hexadec-9-enoyl-sn-glycerol 3-phosphate + cis-hexadec-9-enoyl-[acyl-carrier protein] (n-C16:1) => acyl carrier protein + 1,2-dihexadec-9-enoyl-sn-glycerol 3-phosphate  (cytoplasm)
   Genes: A1S89_RS01880 or A1S89_RS09125

119. glycerol-3-phosphate acyltransferase (C18:0) (G3PAT180), EC 2.3.1.15
   Glycerol 3-phosphate + Octadecanoyl-ACP (n-C18:0ACP) => 1-octadecanoyl-sn-glycerol 3-phosphate + acyl carrier protein  (cytoplasm)
   Genes: A1S89_RS04225 and A1S89_RS06000

120. 1-octadecanoyl-sn-glycerol 3-phosphate O-acyltransferase (n-C18:0) (AGPAT180), EC 2.3.1.51
   1-octadecanoyl-sn-glycerol 3-phosphate + Octadecanoyl-ACP (n-C18:0ACP) => acyl carrier protein + 1,2-dioctadecanoyl-sn-glycerol 3-phosphate  (cytoplasm)
   Genes: A1S89_RS09125 or A1S89_RS01880

121. glycerol-3-phosphate acyltransferase (C18:1) (G3PAT181), EC 2.3.1.15
   Glycerol 3-phosphate + cis-octadec-11-enoyl-[acyl-carrier protein] (n-C18:1) => 1-octadec-11-enoyl-sn-glycerol 3-phosphate + acyl carrier protein  (cytoplasm)
   Genes: A1S89_RS06000 and A1S89_RS04225

122. 1-octadec-7-enoyl-sn-glycerol 3-phosphate O-acyltransferase (n-C18:1) (AGPAT181), EC 2.3.1.51
   1-octadec-11-enoyl-sn-glycerol 3-phosphate + cis-octadec-11-enoyl-[acyl-carrier protein] (n-C18:1) => acyl carrier protein + 1,2-dioctadec-11-enoyl-sn-glycerol 3-phosphate  (cytoplasm)
   Genes: A1S89_RS01880 or A1S89_RS09125

123. Glycerol-3-Phosphate Dehydrogenase (NAD) (G3PD1), EC 1.1.1.94
   Glycerol 3-phosphate + NAD+ <=> Dihydroxyacetone phosphate + H+ + NADH  (cytoplasm)
   Genes: A1S89_RS03800

124. glycerol-3-phosphate dehydrogenase (NADP) (G3PD2), EC 1.1.1.94
   Glycerol 3-phosphate + NADP+ => Dihydroxyacetone phosphate + H+ + NADPH  (cytoplasm)
   Genes: A1S89_RS03800

125. anteisoheptadecanoyl-Diacylglycerol kinase (IAHDGK), EC 2.7.1.107
   1,2-Dianteisoheptadecanoyl-sn-glycerol + ATP => ADP + H+ + 1,2-dianteisoheptadecanoyl-sn-glycerol 3-phosphate (14-methyl-hexadecanoyl, anteiso-C17)  (cytoplasm)
   Genes: A1S89_RS07105

126. anteisopentadecanoyl-Diacylglycerol kinase (IAPDGK), EC 2.7.1.107
   1,2-Dianteisopentadecanoyl-sn-glycerol + ATP => ADP + H+ + 1,2-dianteisopentadecanoyl-sn-glycerol 3-phosphate (12-methyl-tetradecanoyl, anteiso-C15)  (cytoplasm)
   Genes: A1S89_RS07105

127. isoheptadecanoyl-Diacylglycerol kinase (IHDGK), EC 2.7.1.107
   1,2-Diisoheptadecanoyl-sn-glycerol + ATP => ADP + H+ + 1,2-diisoheptadecanoyl-sn-glycerol 3-phosphate (15-methyl-hexadecanoyl, iso-C17)  (cytoplasm)
   Genes: A1S89_RS07105

128. isohexadecanoyl-Diacylglycerol kinase (IHXDGK), EC 2.7.1.107
   1,2-Diisohexadecanoyl-sn-glycerol + ATP => ADP + H+ + 1,2-diisohexadecanoyl-sn-glycerol 3-phosphate (14-methyl-pentadecanoyl, iso-C16)  (cytoplasm)
   Genes: A1S89_RS07105

129. isopentadecanoyl-Diacylglycerol kinase (IPDGK), EC 2.7.1.107
   1,2-Diisopentadecanoyl-sn-glycerol + ATP => ADP + H+ + 1,2-diisopentadecanoyl-sn-glycerol 3-phosphate (13-methyl-tetradecanoyl, iso-C15)  (cytoplasm)
   Genes: A1S89_RS07105

130. isotetradecanoyl-Diacylglycerol kinase (ITDGK), EC 2.7.1.107
   1,2-Diisotetradecanoyl-sn-glycerol + ATP => ADP + H+ + 1,2-diisotetradecanoyl-sn-glycerol 3-phosphate (12-methyl-tridecanoyl, iso-C14)  (cytoplasm)
   Genes: A1S89_RS07105